Path2Models BMID000000140906: genome-scale metabolic model of Corynebacterium diphtheriae (strain CDCE 8392)
Generated automatically from KEGG and MetaCyc with the SuBliMinaL Toolbox for the Path2Models project (PMID 24180668). The file also holds 1491 placeholder transport steps without genes, one for each metabolite, which are not listed.

The model has 1522 reactions, 2920 metabolites and 1000 genes. Metabolites by compartment: intracellular 1444, extracellular 1443, biomass 33.
The model assigns no subsystems; reactions are grouped by the KEGG pathway of their KEGG reaction, so a group may be only a fragment of its pathway. Arrows are two-way because the pipeline did not curate directions.

Subsystems (reactions, genes):
- Reactions with no subsystem: 630, 304
- Purine metabolism: 80, 94
- Porphyrin and chlorophyll metabolism: 55, 54
- Pyrimidine metabolism: 50, 65
- Fatty acid biosynthesis: 44, 11
- Glycolysis / Gluconeogenesis: 39, 59
- Pyruvate metabolism: 38, 49
- Nicotinate and nicotinamide metabolism: 32, 16
- Cysteine and methionine metabolism: 31, 35
- Glycine, serine and threonine metabolism: 30, 49
- Phenylalanine, tyrosine and tryptophan biosynthesis: 29, 44
- Amino sugar and nucleotide sugar metabolism: 28, 43
- Alanine, aspartate and glutamate metabolism: 28, 40
- One carbon pool by folate: 26, 25
- Methane metabolism: 25, 43
- Carbon fixation pathways in prokaryotes: 25, 46
- Arginine and proline metabolism: 25, 30
- Aminoacyl-tRNA biosynthesis: 25, 49
- Valine, leucine and isoleucine biosynthesis: 24, 22
- Pentose phosphate pathway: 23, 36
- Citrate cycle (TCA cycle): 23, 29
- Folate biosynthesis: 22, 21
- Starch and sucrose metabolism: 21, 26
- Nitrogen metabolism: 20, 22
- Pantothenate and CoA biosynthesis: 20, 29
- Carbon fixation in photosynthetic organisms: 19, 29
- Glyoxylate and dicarboxylate metabolism: 19, 24
- Valine, leucine and isoleucine degradation: 18, 14
- Terpenoid backbone biosynthesis: 17, 21
- Galactose metabolism: 16, 17
- Lysine biosynthesis: 16, 26
- Vitamin B6 metabolism: 16, 9
- Butanoate metabolism: 15, 23
- Peptidoglycan biosynthesis: 15, 21
- Ubiquinone and other terpenoid-quinone biosynthesis: 14, 15
- Phenylalanine metabolism: 14, 13
- Glycerophospholipid metabolism: 12, 14
- Riboflavin metabolism: 12, 11
- Fructose and mannose metabolism: 11, 19
- Thiamine metabolism: 11, 11
- Fatty acid degradation: 10, 15
- Propanoate metabolism: 10, 14
- Histidine metabolism: 10, 22
- Glutathione metabolism: 8, 11
- Biosynthesis of unsaturated fatty acids: 8, 4
- Glycerolipid metabolism: 8, 9
- Streptomycin biosynthesis: 8, 15
- Biotin metabolism: 8, 11
- Fatty acid elongation: 7, 6
- Tyrosine metabolism: 7, 8
- Selenocompound metabolism: 7, 8
- D-Glutamine and D-glutamate metabolism: 6, 13
- Steroid degradation: 6, 1
- Inositol phosphate metabolism: 5, 8
- Sulfur metabolism: 5, 8
- C5-Branched dibasic acid metabolism: 5, 9
- Pentose and glucuronate interconversions: 4, 7
- Benzoate degradation: 4, 5
- Tryptophan metabolism: 4, 5
- Taurine and hypotaurine metabolism: 4, 6
- Polyketide sugar unit biosynthesis: 4, 6
- Lipoic acid metabolism: 4, 2
- alpha-Linolenic acid metabolism: 4, 3
- Cyanoamino acid metabolism: 3, 6
- Glucosinolate biosynthesis: 3, 3
- Butirosin and neomycin biosynthesis: 3, 3
- Xylene degradation: 3, 2
- Styrene degradation: 3, 1
- Carotenoid biosynthesis: 3, 1
- Ascorbate and aldarate metabolism: 2, 3
- Lysine degradation: 2, 4
- Aminobenzoate degradation: 2, 4
- Novobiocin biosynthesis: 2, 5
- Isoquinoline alkaloid biosynthesis: 2, 3
- Tropane, piperidine and pyridine alkaloid biosynthesis: 2, 5
- Caprolactam degradation: 2, 1
- beta-Alanine metabolism: 2, 5
- Phosphonate and phosphinate metabolism: 2, 2
- D-Alanine metabolism: 2, 4
- Arachidonic acid metabolism: 2, 1
- Chloroalkane and chloroalkene degradation: 2, 1
- Naphthalene degradation: 2, 1
- Limonene and pinene degradation: 2, 1
- Retinol metabolism: 2, 1
- Dioxin degradation: 2, 2
- Biosynthesis of siderophore group nonribosomal peptides: 1, 2
- Benzoxazinoid biosynthesis: 1, 4
- Biosynthesis of vancomycin group antibiotics: 1, 2
- Tetracycline biosynthesis: 1, 2
- Aflatoxin biosynthesis: 1, 2
- Biosynthesis of type II polyketide products: 1, 1
- Linoleic acid metabolism: 1, 1
- Zeatin biosynthesis: 1, 1
- Lipopolysaccharide biosynthesis: 1, 2
- N-Glycan biosynthesis: 1, 1
- Biosynthesis of ansamycins: 1, 1
- Geraniol degradation: 1, 1
- Nitrotoluene degradation: 1, 2
- Toluene degradation: 1, 2

Biomass reaction BIOMASS_REACTION: glycine + L-tyrosine zwitterion + L-aspartate(1-) + L-lysinium(1+) + L-threonine zwitterion + L-isoleucine zwitterion + L-leucine zwitterion + L-valine zwitterion + L-argininium(1+) + L-asparagine zwitterion + glutamate(1-) + L-glutamine zwitterion + L-proline + L-histidine zwitterion + L-alanine zwitterion + L-serine + L-cysteine zwitterion + L-methionine zwitterion + L-phenylalanine + L-tryptophan zwitterion + AMP + GMP(3-) + CMP + UMP(2-) + dAMP + dGMP(2-) + dCMP(2-) + dTMP + glycogen + ATP => ADP + phosphate + biomass